UDP-N-acetyl-D-galactosamine biosynthesis II in an organism or community that the file does not name
Subsystem of YL27 (AGStecher/OMM12-Resource), a genome-scale metabolic model of an organism or community that the file does not name. It holds 10 reactions and 4 genes.

1. ATP:D-glucose 6-phosphotransferase (rxn00216_c0), EC 2.7.1.1, 2.7.1.2
   D-Glucose + ATP → H+ + ADP + D-glucose-6-phosphate  (cytosol)
   Genes: QQR10350_1

2. D-glucose-6-phosphate aldose-ketose-isomerase (rxn00558_c0), EC 5.3.1.9
   D-glucose-6-phosphate ⇌ D-fructose-6-phosphate  (cytosol)
   Genes: QQR08260_1

3. beta-D-Glucose 6-phosphate ketol-isomerase (rxn02380_c0), EC 5.3.1.9
   beta-D-Glucose 6-phosphate ⇌ D-fructose-6-phosphate  (cytosol)
   Genes: QQR08260_1

4. alpha-D-Glucose 6-phosphate ketol-isomerase (rxn01977_c0), EC 5.3.1.9
   D-glucose-6-phosphate ⇌ beta-D-Glucose 6-phosphate  (cytosol)
   Genes: QQR08260_1

5. UDP-N-acetyl-D-glucosamine 4-epimerase (rxn00295_c0), EC 5.1.3.7
   UDP-N-acetylglucosamine ⇌ UDP-N-acetyl-D-galactosamine  (cytosol)
   Genes: QQR08713_1

6. D-glucosamine-6-phosphate aminohydrolase (ketol isomerizing) (rxn00552_c0), EC 3.5.99.6, 5.3.1.10
   H2O + D-Glucosamine phosphate → NH3 + D-fructose-6-phosphate  (cytosol)
   Genes: QQR08876_1

7. ATP:beta-D-glucose 6-phosphotransferase (rxn01169_c0), EC 2.7.1.1, 2.7.1.2
   beta-D-Glucose + ATP → H+ + ADP + beta-D-Glucose 6-phosphate  (cytosol)
   Genes: QQR10350_1

8. D-glucosamine-6-phosphate aminohydrolase (ketol isomerizing) (rxn15061_c0), EC 3.5.99.6, 5.3.1.10
   H2O + D-Glucosamine phosphate → NH3 + 6-O-phosphonato-beta-D-fructofuranose  (cytosol)
   Genes: QQR08876_1

9. alpha-D-Glucose 6-phosphate ketol-isomerase (rxn15364_c0), EC 5.3.1.9
   6-O-phosphonato-alpha-D-glucopyranose ⇌ 6-O-phosphonato-beta-D-fructofuranose  (cytosol)
   Genes: QQR08260_1

10. ATP:alpha-D-glucose 6-phosphotransferase (rxn15249_c0), EC 2.7.1.1, 2.7.1.2
   ATP + ALPHA-D-GLUCOSE → H+ + ADP + 6-O-phosphonato-alpha-D-glucopyranose  (cytosol)
   Genes: QQR10350_1